Path2Models BMID000000141882: Thiamine metabolism
Organism: Bacteroides salanitronis (strain DSM 18170 / JCM 13567 / BL78)
8 reactions and 11 genes.
The model assigns no subsystems; reactions are grouped by the KEGG pathway of their KEGG reaction, so a group may be only a fragment of its pathway. Arrows are two-way because the pipeline did not curate directions.

1. L-cysteine:[ThiI] sulfurtransferase (MNXR48815_i), EC 2.8.1.7
   L-cysteine zwitterion + [Enzyme]-cysteine ⇌ L-alanine zwitterion + [Enzyme]-S-sulfanylcysteine  (intracellular)
   Genes: Bacsa_2777

2. ATP:4-amino-2-methyl-5-phosphomethylpyrimidine phosphotransferase (MNXR55840_i), EC 2.7.4.7
   2-Methyl-4-amino-5-hydroxymethylpyrimidine diphosphate + ADP ⇌ ATP + 4-amino-2-methyl-5-phosphonatomethylpyrimidine(2-)  (intracellular)
   Genes: Bacsa_2992 or MetaCyc_GHA0_3154_MONOMER

3. ATP:4-amino-5-hydroxymethyl-2-methylpyrimidine 5-phosphotransferase (MNXR2985_i), EC 2.7.1.49
   H(+) + ADP + 4-amino-2-methyl-5-phosphonatomethylpyrimidine(2-) ⇌ ATP + 4-amino-5-hydroxymethyl-2-methylpyrimidine  (intracellular)
   Genes: Bacsa_2992

4. R03472 (MNXR15334_i)
   4-amino-5-hydroxymethyl-2-methylpyrimidine ⇌ 5-amino-1-(5-phosphonato-D-ribosyl)imidazol-3-ium  (intracellular)
   Genes: Bacsa_3609

5. 2-methyl-4-amino-5-hydroxymethylpyrimidine-diphosphate:4-methyl-5-(2-phosphoethyl)-thiazole 2-methyl-4-aminopyridine-5-methenyltransferase (MNXR55960_i), EC 2.5.1.3
   H(+) + 2-Methyl-4-amino-5-hydroxymethylpyrimidine diphosphate + 4-methyl-5-(2-phosphonatooxyethyl)thiazole(2-) ⇌ diphosphate(3-) + thiamine(1+) monophosphate(2-)  (intracellular)
   Genes: Bacsa_3611 or MetaCyc_GHA0_3788_MONOMER or MetaCyc_GHA0_3794_MONOMER

6. ATP:thiamin-phosphate phosphotransferase (MNXR55959_i), EC 2.7.4.16
   ATP + thiamine(1+) monophosphate(2-) ⇌ ADP + Thiamine diphosphate  (intracellular)
   Genes: Bacsa_2586 or MetaCyc_GHA0_2725_MONOMER

7. Thiamin diphosphate phosphohydrolase (MNXR55934_i), EC 3.6.1.15
   H2O + Thiamine diphosphate ⇌ H(+) + thiamine(1+) monophosphate(2-) + phosphate  (intracellular)
   Genes: Bacsa_2586

8. 1-Deoxy-D-xylulose-5-phosphate pyruvate-lyase (carboxylating) (MNXR1819_i), EC 2.2.1.7
   H(+) + pyruvate + D-glyceraldehyde 3-phosphate ⇌ CO(2) + 1-deoxy-D-xylulose 5-phosphate(2-)  (intracellular)
   Genes: Bacsa_1765 or MetaCyc_GHA0_1877_MONOMER